# Biosynthesis of secondary metabolites - Caenorhabditis briggsae (nematode) (part 2 of 2)
KEGG pathway cbr01110
Organism: Caenorhabditis briggsae (nematode) (Eukaryotes > Animals > other Ecdysozoa > Nematodes)
Genes are placed on KEGG's reference pathway by orthology. The organism may not use every step.

Further reactions:
L-Glutamate 5-semialdehyde <=> L-Glutamyl 5-phosphate. L-Glutamate 5-semialdehyde + Orthophosphate + NADP+ <=> L-Glutamyl 5-phosphate + NADPH + H+ (R03313, EC 1.2.1.41). Catalysed by delta-1-pyrroline-5-carboxylate synthetase: Cbr-alh-13.
L-Ornithine <=> Putrescine. L-Ornithine <=> Putrescine + CO2 (R00670, EC 4.1.1.17). Catalysed by ornithine decarboxylase: CBG_12014, Cbr-odc-1 (CBG_19040).
S-Adenosylmethioninamine + Putrescine <=> Spermidine. S-Adenosylmethioninamine + Putrescine <=> 5'-Methylthioadenosine + Spermidine (R01920, EC 2.5.1.16). Catalysed by spermidine synthase: Cbr-spds-1 (CBG_07888).
sn-Glycerol 3-phosphate <=> Glycerone phosphate. sn-Glycerol 3-phosphate + NAD+ <=> Glycerone phosphate + NADH + H+ (R00842, EC 1.1.1.8). Catalysed by glycerol-3-phosphate dehydrogenase (NAD+): Cbr-gpdh-2 (CBG_09958), Cbr-gpdh-1 (CBG_18871).
sn-Glycerol 3-phosphate <=> Glycerone phosphate. sn-Glycerol 3-phosphate + FAD <=> Glycerone phosphate + FADH2 (R00848, EC 1.1.5.3). Catalysed by glycerol-3-phosphate dehydrogenase: CBG_11896.
sn-Glycerol 3-phosphate <=> 1-Acyl-sn-glycerol 3-phosphate. sn-Glycerol 3-phosphate + Acyl-CoA <=> 1-Acyl-sn-glycerol 3-phosphate + CoA (R00851, EC 2.3.1.15). Catalysed by glycerol-3-phosphate O-acyltransferase 1/2: Cbr-acl-6 (CBG_09390); glycerol-3-phosphate O-acyltransferase 3/4: Cbr-acl-4 (CBG_14100), Cbr-acl-5 (CBG_17209).
D-Ribulose 5-phosphate <=> D-Xylulose 5-phosphate (R01529, EC 5.1.3.1). Catalysed by ribulose-phosphate 3-epimerase: CBG_15299.
4-Hydroxy-3-polyprenylbenzoate <=> 3,4-Dihydroxy-5-polyprenylbenzoate. 4-Hydroxy-3-polyprenylbenzoate + 2 Reduced [2Fe-2S] ferredoxin + Oxygen + 2 H+ <=> 3,4-Dihydroxy-5-polyprenylbenzoate + 2 Oxidized [2Fe-2S] ferredoxin + H2O (R08770, EC 1.14.15.45). Catalysed by 4-hydroxy-3-polyprenylbenzoate 5-hydroxylase / 2-methoxy-6-polyprenylphenol 4-hydroxylase: Cbr-coq-6 (CBG_19254).
3,4-Dihydroxy-5-polyprenylbenzoate <=> 3-Methoxy-4-hydroxy-5-polyprenylbenzoate. 3,4-Dihydroxy-5-polyprenylbenzoate + S-Adenosyl-L-methionine <=> 3-Methoxy-4-hydroxy-5-polyprenylbenzoate + S-Adenosyl-L-homocysteine (R08771, EC 2.1.1.114). Catalysed by polyprenyldihydroxybenzoate methyltransferase / 3-demethylubiquinol 3-O-methyltransferase: Cbr-coq-3 (CBG_21513).
3-Methoxy-4-hydroxy-5-polyprenylbenzoate <=> 2-Polyprenyl-6-methoxyphenol. 3-Methoxy-4-hydroxy-5-polyprenylbenzoate <=> 2-Polyprenyl-6-methoxyphenol + CO2 (R08772, EC 4.1.1.130). Catalysed by 4-hydroxy-3-methoxy-5-polyprenylbenzoate decarboxylase: Cbr-coq-4.1 (CBG_11976).
2-Polyprenyl-6-methoxyphenol <=> 2-Polyprenyl-6-methoxy-1,4-benzoquinone. 2-Polyprenyl-6-methoxyphenol + Oxygen <=> 2-Polyprenyl-6-methoxy-1,4-benzoquinone + H2O (R08773, EC 1.14.13.-). Catalysed by 4-hydroxy-3-polyprenylbenzoate 5-hydroxylase / 2-methoxy-6-polyprenylphenol 4-hydroxylase: Cbr-coq-6.
2-Polyprenyl-6-methoxy-1,4-benzoquinone <=> 2-Polyprenyl-3-methyl-6-methoxy-1,4-benzoquinone. 2-Polyprenyl-6-methoxy-1,4-benzoquinone + S-Adenosyl-L-methionine <=> 2-Polyprenyl-3-methyl-6-methoxy-1,4-benzoquinone + S-Adenosyl-L-homocysteine (R08774). Catalysed by 2-methoxy-6-polyprenyl-1,4-benzoquinol methylase: Cbr-coq-5.
2-Polyprenyl-3-methyl-6-methoxy-1,4-benzoquinone <=> 2-Polyprenyl-3-methyl-5-hydroxy-6-methoxy-1,4-benzoquinone. 2-Polyprenyl-3-methyl-6-methoxy-1,4-benzoquinone + Reduced acceptor + Oxygen <=> 2-Polyprenyl-3-methyl-5-hydroxy-6-methoxy-1,4-benzoquinone + Acceptor + H2O (R08775, EC 1.14.13.-). Catalysed by 3-demethoxyubiquinol 3-hydroxylase: Cbr-clk-1.
2-Polyprenyl-3-methyl-5-hydroxy-6-methoxy-1,4-benzoquinone <=> Ubiquinone. 2-Polyprenyl-3-methyl-5-hydroxy-6-methoxy-1,4-benzoquinone + S-Adenosyl-L-methionine <=> Ubiquinone + S-Adenosyl-L-homocysteine (R08781, EC 2.1.1.64). Catalysed by polyprenyldihydroxybenzoate methyltransferase / 3-demethylubiquinol 3-O-methyltransferase: Cbr-coq-3.
2-Polyprenyl-3-methyl-6-methoxy-1,4-benzoquinone <=> 2-Polyprenyl-3-methyl-5-hydroxy-6-methoxy-1,4-benzoquinone. 2-Polyprenyl-3-methyl-6-methoxy-1,4-benzoquinone + NADH + Oxygen <=> 2-Polyprenyl-3-methyl-5-hydroxy-6-methoxy-1,4-benzoquinone + NAD+ + H2O (R13408, EC 1.14.13.253). Catalysed by 3-demethoxyubiquinone 3-hydroxylase (NADH): Cbr-clk-1.
D-Fructose 6-phosphate <=> D-Fructose 1,6-bisphosphate. ATP + D-Fructose 6-phosphate <=> ADP + D-Fructose 1,6-bisphosphate (R00756, EC 2.7.1.11). Catalysed by 6-phosphofructokinase 1: CBG_02020, CBG_19122.
D-Fructose 1,6-bisphosphate <=> Glycerone phosphate + D-Glyceraldehyde 3-phosphate (R01068, EC 4.1.2.13). Catalysed by fructose-bisphosphate aldolase, class I: Cbr-aldo-2 (CBG_09060), Cbr-aldo-1 (CBG_15316).
D-Glyceraldehyde 3-phosphate <=> Glycerone phosphate (R01015, EC 5.3.1.1). Catalysed by triosephosphate isomerase (TIM): Cbr-tpi-1 (CBG_21017).
D-Glyceraldehyde 3-phosphate <=> 3-Phospho-D-glyceroyl phosphate. D-Glyceraldehyde 3-phosphate + Orthophosphate + NAD+ <=> 3-Phospho-D-glyceroyl phosphate + NADH + H+ (R01061, EC 1.2.1.12). Catalysed by glyceraldehyde 3-phosphate dehydrogenase (phosphorylating): CBG_00820, Cbr-gpd-1 (CBG_01479), Cbr-gpd-3.1 (CBG_14136), Cbr-gpd-3.2 (CBG_14137).
D-Glyceraldehyde 3-phosphate + D-Fructose 6-phosphate <=> D-Erythrose 4-phosphate + D-Xylulose 5-phosphate. D-Fructose 6-phosphate + D-Glyceraldehyde 3-phosphate <=> D-Erythrose 4-phosphate + D-Xylulose 5-phosphate (R01067, EC 2.2.1.1). Catalysed by transketolase: Cbr-tkt-1 (CBG_03385).
D-Glyceraldehyde 3-phosphate + Sedoheptulose 7-phosphate <=> D-Xylulose 5-phosphate + D-Ribose 5-phosphate. Sedoheptulose 7-phosphate + D-Glyceraldehyde 3-phosphate <=> D-Ribose 5-phosphate + D-Xylulose 5-phosphate (R01641, EC 2.2.1.1). Catalysed by transketolase: Cbr-tkt-1.
D-Ribose 5-phosphate <=> 5-Phospho-alpha-D-ribose 1-diphosphate. ATP + D-Ribose 5-phosphate <=> AMP + 5-Phospho-alpha-D-ribose 1-diphosphate (R01049, EC 2.7.6.1). Catalysed by ribose-phosphate pyrophosphokinase: CBG_16623.
D-Ribose 5-phosphate <=> D-Ribulose 5-phosphate (R01056, EC 5.3.1.6). Catalysed by ribose 5-phosphate isomerase A: Cbr-rpia-1 (CBG_16597).
D-Glyceraldehyde 3-phosphate + Sedoheptulose 7-phosphate <=> D-Erythrose 4-phosphate + D-Fructose 6-phosphate. Sedoheptulose 7-phosphate + D-Glyceraldehyde 3-phosphate <=> D-Erythrose 4-phosphate + D-Fructose 6-phosphate (R08575, EC 2.2.1.2). Catalysed by transaldolase: CBG_01674.
D-Fructose 6-phosphate <=> D-Fructose 1,6-bisphosphate. D-Fructose 1,6-bisphosphate + H2O <=> D-Fructose 6-phosphate + Orthophosphate (R00762, EC 3.1.3.11). Catalysed by fructose-1,6-bisphosphatase I: Cbr-fbp-1 (CBG_04165).
2-Oxoadipate <=> Glutaryl-CoA. 2-Oxoadipate + CoA + NAD+ <=> Glutaryl-CoA + CO2 + NADH + H+ (R01933, EC 1.2.1.-). Catalysed by dihydrolipoyl dehydrogenase: Cbr-dld-1; 2-oxoglutarate dehydrogenase E2 component (dihydrolipoamide succinyltransferase): Cbr-dlst-1; 2-oxoadipate dehydrogenase E1 component: CBG_23406.
Glutaryl-CoA <=> Crotonoyl-CoA. Glutaryl-CoA + Electron-transferring flavoprotein <=> Crotonoyl-CoA + Reduced electron-transferring flavoprotein + CO2 (R02488, EC 1.3.8.6). Catalysed by glutaryl-CoA dehydrogenase: CBG_02861.
L-2-Aminoadipate 6-semialdehyde <=> N6-(L-1,3-Dicarboxypropyl)-L-lysine. N6-(L-1,3-Dicarboxypropyl)-L-lysine + NAD+ + H2O <=> L-Glutamate + L-2-Aminoadipate 6-semialdehyde + NADH + H+ (R02313, EC 1.5.1.9). Catalysed by alpha-aminoadipic semialdehyde synthase: CBG_13546.
N6-(L-1,3-Dicarboxypropyl)-L-lysine <=> L-Lysine. N6-(L-1,3-Dicarboxypropyl)-L-lysine + NADP+ + H2O <=> L-Lysine + 2-Oxoglutarate + NADPH + H+ (R00716, EC 1.5.1.8). Catalysed by alpha-aminoadipic semialdehyde synthase: CBG_13546.
L-2-Aminoadipate <=> L-2-Aminoadipate 6-semialdehyde. L-2-Aminoadipate 6-semialdehyde + NAD+ + H2O <=> L-2-Aminoadipate + NADH + H+ (R03102, EC 1.2.1.31). Catalysed by aldehyde dehydrogenase family 7 member A1: Cbr-alh-9.
L-2-Aminoadipate <=> L-2-Aminoadipate 6-semialdehyde. L-2-Aminoadipate 6-semialdehyde + NADP+ + H2O <=> L-2-Aminoadipate + NADPH + H+ (R03103, EC 1.2.1.31). Catalysed by aldehyde dehydrogenase family 7 member A1: Cbr-alh-9.
Cephalosporin C <=> (7R)-7-(5-Carboxy-5-oxopentanoyl)aminocephalosporinate. Cephalosporin C + H2O + Oxygen <=> (7R)-7-(5-Carboxy-5-oxopentanoyl)aminocephalosporinate + Ammonia + Hydrogen peroxide (R07400, EC 1.4.3.3). Catalysed by D-amino-acid oxidase: Cbr-daao-1 (CBG_13882).
S-Adenosyl-L-methionine <=> S-Adenosylmethioninamine. S-Adenosyl-L-methionine + H+ <=> S-Adenosylmethioninamine + CO2 (R00178, EC 4.1.1.50). Catalysed by S-adenosylmethionine decarboxylase: Cbr-smd-1 (CBG_18863).
Propanoyl-CoA <=> (S)-Methylmalonyl-CoA. ATP + Propanoyl-CoA + HCO3- <=> ADP + Orthophosphate + (S)-Methylmalonyl-CoA (R01859, EC 6.4.1.3). Catalysed by propionyl-CoA carboxylase alpha subunit: Cbr-pcca-1 (CBG_16755); propionyl-CoA carboxylase beta subunit: Cbr-pccb-1 (CBG_14130).
Isocitrate <=> 2-Oxoglutarate. Isocitrate + NAD+ <=> 2-Oxoglutarate + CO2 + NADH + H+ (R00709, EC 1.1.1.41). Catalysed by isocitrate dehydrogenase (NAD+): Cbr-idhg-2 (CBG_03937), Cbr-idha-1 (CBG_12504), Cbr-idhb-1 (CBG_16309), Cbr-idhg-1 (CBG_18040).
Isocitrate <=> Oxalosuccinate. Isocitrate + NADP+ <=> Oxalosuccinate + NADPH + H+ (R01899, EC 1.1.1.42). Catalysed by isocitrate dehydrogenase: CBG_17397, CBG_21657.
Oxalosuccinate <=> 2-Oxoglutarate. Oxalosuccinate <=> 2-Oxoglutarate + CO2 (R00268, EC 1.1.1.42). Catalysed by isocitrate dehydrogenase: CBG_17397, CBG_21657.
(S)-Malate <=> Fumarate. (S)-Malate <=> Fumarate + H2O (R01082, EC 4.2.1.2). Catalysed by fumarate hydratase, class II: Cbr-fum-1 (CBG_09180).
D-Glucose 1-phosphate <=> alpha-D-Glucose 6-phosphate (R00959, EC 5.4.2.2). Catalysed by phosphoglucomutase: CBG_02267; phosphoglucomutase / phosphopentomutase: CBG_03574.
alpha-D-Glucose 6-phosphate <=> beta-D-Glucose 6-phosphate (R02739, EC 5.3.1.9). Catalysed by glucose-6-phosphate isomerase: Cbr-gpi-1 (CBG_08037).
beta-D-Glucose 6-phosphate <=> D-Glucono-1,5-lactone 6-phosphate. beta-D-Glucose 6-phosphate + NADP+ <=> D-Glucono-1,5-lactone 6-phosphate + NADPH + H+ (R02736, EC 1.1.1.363, 1.1.1.49). Catalysed by glucose-6-phosphate 1-dehydrogenase: Cbr-gspd-1 (CBG_06072).
D-Glucono-1,5-lactone 6-phosphate <=> 6-Phospho-D-gluconate. D-Glucono-1,5-lactone 6-phosphate + H2O <=> 6-Phospho-D-gluconate (R02035, EC 3.1.1.31). Catalysed by 6-phosphogluconolactonase: CBG_21525.
6-Phospho-D-gluconate <=> D-Ribulose 5-phosphate. 6-Phospho-D-gluconate + NADP+ <=> D-Ribulose 5-phosphate + CO2 + NADPH + H+ (R01528, EC 1.1.1.44). Catalysed by 6-phosphogluconate dehydrogenase: CBG_17632.
6-Phospho-D-gluconate <=> D-Ribulose 5-phosphate. 6-Phospho-D-gluconate + NAD+ <=> D-Ribulose 5-phosphate + CO2 + NADH + H+ (R10221, EC 1.1.1.343). Catalysed by 6-phosphogluconate dehydrogenase: CBG_17632.
beta-D-Glucose 6-phosphate <=> D-Glucono-1,5-lactone 6-phosphate. beta-D-Glucose 6-phosphate + NAD+ <=> D-Glucono-1,5-lactone 6-phosphate + NADH + H+ (R10907, EC 1.1.1.363). Catalysed by glucose-6-phosphate 1-dehydrogenase: Cbr-gspd-1.
alpha-D-Glucose 6-phosphate <=> beta-D-Fructose 6-phosphate (R02740, EC 5.3.1.9). Catalysed by glucose-6-phosphate isomerase: Cbr-gpi-1.
alpha-D-Glucose 6-phosphate <=> D-Fructose 6-phosphate (R13199, EC 5.3.1.9). Catalysed by glucose-6-phosphate isomerase: Cbr-gpi-1.
D-Glucose 1-phosphate <=> D-Glucose 6-phosphate (R08639, EC 5.4.2.2). Catalysed by phosphoglucomutase: CBG_02267.
D-Glucose 6-phosphate <=> D-Glucose. ATP + D-Glucose <=> ADP + D-Glucose 6-phosphate (R00299, EC 2.7.1.1). Catalysed by hexokinase: CBG_19465.
D-Gluconic acid <=> 6-Phospho-D-gluconate. ATP + D-Gluconic acid <=> ADP + 6-Phospho-D-gluconate (R01737, EC 2.7.1.12). Catalysed by gluconokinase: CBG_08614.
D-Glucose 6-phosphate <=> D-Fructose 6-phosphate (R00771, EC 5.3.1.9). Catalysed by glucose-6-phosphate isomerase: Cbr-gpi-1.
D-Glucose 6-phosphate <=> 1D-myo-Inositol 3-phosphate (R07324, EC 5.5.1.4). Catalysed by myo-inositol-1-phosphate synthase: Cbr-inos-1 (CBG_03142).
1D-myo-Inositol 3-phosphate <=> myo-Inositol. 1D-myo-Inositol 3-phosphate + H2O <=> myo-Inositol + Orthophosphate (R01187, EC 3.1.3.25). Catalysed by myo-inositol-1(or 4)-monophosphatase: Cbr-ttx-7 (CBG_21894).
Starch <=> D-Glucose 1-phosphate. Starch + Orthophosphate <=> Amylose + D-Glucose 1-phosphate (R02111, EC 2.4.1.1). Catalysed by glycogen phosphorylase: CBG_01313; glycogen debranching enzyme: Cbr-agl-1 (CBG_11104).
Starch <=> Maltose + Dextrin. Starch <=> Dextrin + Maltose (R02112, EC 3.2.1.1). Catalysed by alpha-amylase: CBG_06741.
Maltodextrin <=> Maltose. Maltodextrin + H2O <=> Maltose (R11262, EC 3.2.1.1). Catalysed by alpha-amylase: CBG_06741.
alpha,alpha-Trehalose <=> D-Glucose. alpha,alpha-Trehalose + H2O <=> 2 D-Glucose (R00010, EC 3.2.1.28). Catalysed by alpha,alpha-trehalase: Cbr-tre-2 (CBG_05710), Cbr-tre-5 (CBG_07000), Cbr-tre-1 (CBG_12658), Cbr-tre-3 (CBG_23281).
Succinate <=> Succinyl-CoA. GTP + Succinate + CoA <=> GDP + Orthophosphate + Succinyl-CoA (R00432, EC 6.2.1.4). Catalysed by succinyl-CoA synthetase alpha subunit: Cbr-sucl-1 (CBG_07585), Cbr-sucl-2 (CBG_15175); succinyl-CoA synthetase beta subunit: Cbr-sucg-1 (CBG_00458), Cbr-suca-1 (CBG_17559).
Succinate <=> Succinyl-CoA. ITP + Succinate + CoA <=> IDP + Orthophosphate + Succinyl-CoA (R00727, EC 6.2.1.4). Catalysed by succinyl-CoA synthetase alpha subunit: Cbr-sucl-1, Cbr-sucl-2; succinyl-CoA synthetase beta subunit: Cbr-sucg-1, Cbr-suca-1.
Succinate <=> Fumarate. Quinone + Succinate <=> Hydroquinone + Fumarate (R02164, EC 1.3.5.1). Catalysed by succinate dehydrogenase (ubiquinone) flavoprotein subunit: Cbr-sdha-2 (CBG_12805), Cbr-sdha-1 (CBG_22795); succinate dehydrogenase (ubiquinone) iron-sulfur subunit: Cbr-sdhb-1 (CBG_00872); succinate dehydrogenase (ubiquinone) cytochrome b560 subunit: Cbr-mev-1 (CBG_24607); succinate dehydrogenase (ubiquinone) membrane anchor subunit: Cbr-sdhd-1 (CBG_02978).
L-Threonine <=> Glycine. L-Threonine <=> Glycine + Acetaldehyde (R00751, EC 4.1.2.48). Catalysed by threonine aldolase: CBG_17652.
L-Threonine <=> 2-Oxobutanoate. L-Threonine <=> 2-Oxobutanoate + Ammonia (R00996, EC 4.3.1.19). Catalysed by threonine dehydratase: CBG_00666.
Fe-coproporphyrin III <=> Coproporphyrin III. Fe-coproporphyrin III + 2 H+ <=> Coproporphyrin III + Fe2+ (R11329, EC 4.99.1.9). Catalysed by protoporphyrin/coproporphyrin ferrochelatase: CBG_20458.
Aminofructose 6-phosphate <=> Iminoerythrose 4-phosphate. Aminofructose 6-phosphate + D-Ribose 5-phosphate <=> Iminoerythrose 4-phosphate + Sedoheptulose 7-phosphate (R06590, EC 2.2.1.1). Catalysed by transketolase: Cbr-tkt-1.
AMP <=> ADP. ATP + AMP <=> 2 ADP (R00127, EC 2.7.4.3). Catalysed by adenylate kinase: CBG_03104, CBG_17377, CBG_21240; adenylate kinase: CBG_00957.
AMP <=> IMP. AMP + H2O <=> IMP + Ammonia (R00181, EC 3.5.4.6). Catalysed by AMP deaminase: CBG_02349.
IMP <=> 1-(5'-Phosphoribosyl)-5-formamido-4-imidazolecarboxamide. IMP + H2O <=> 1-(5'-Phosphoribosyl)-5-formamido-4-imidazolecarboxamide (R01127, EC 3.5.4.10). Catalysed by phosphoribosylaminoimidazolecarboxamide formyltransferase / IMP cyclohydrolase: CBG_17698.
IMP <=> Xanthosine 5'-phosphate. IMP + NAD+ + H2O <=> Xanthosine 5'-phosphate + NADH + H+ (R01130, EC 1.1.1.205). Catalysed by IMP dehydrogenase: CBG_05718.
Xanthosine 5'-phosphate <=> Xanthine. Xanthosine 5'-phosphate + Diphosphate <=> Xanthine + 5-Phospho-alpha-D-ribose 1-diphosphate (R02142, EC 2.4.2.8). Catalysed by hypoxanthine phosphoribosyltransferase: CBG_19800.
Xanthosine 5'-phosphate <=> Xanthosine. Xanthosine 5'-phosphate + H2O <=> Xanthosine + Orthophosphate (R02719, EC 3.1.3.5). Catalysed by 5'-nucleotidase: CBG_02038.
Xanthosine <=> Xanthine. Xanthosine + Orthophosphate <=> Xanthine + alpha-D-Ribose 1-phosphate (R02297, EC 2.4.2.1). Catalysed by purine-nucleoside phosphorylase: CBG_13501, CBG_16977.
Sulfate <=> Adenylyl sulfate. ATP + Sulfate <=> Diphosphate + Adenylyl sulfate (R00529, EC 2.7.7.4). Catalysed by 3'-phosphoadenosine 5'-phosphosulfate synthase: Cbr-pps-1 (CBG_03405).
L-Asparagine <=> L-Aspartate. ATP + L-Aspartate + L-Glutamine + H2O <=> AMP + Diphosphate + L-Asparagine + L-Glutamate (R00578, EC 6.3.5.4). Catalysed by asparagine synthase (glutamine-hydrolysing): Cbr-asns-1 (CBG_01494), Cbr-asns-2 (CBG_15441).
N-Acetylornithine <=> L-Ornithine. N-Acetylornithine + H2O <=> Acetate + L-Ornithine (R00669, EC 3.5.1.14). Catalysed by aminoacylase: CBG_17687, CBG_24539.
(S)-Lactate <=> Pyruvate. (S)-Lactate + NAD+ <=> Pyruvate + NADH + H+ (R00703, EC 1.1.1.27). Catalysed by L-lactate dehydrogenase: Cbr-ldh-1 (CBG_03136).
Ethanol <=> Acetaldehyde. Ethanol + NAD+ <=> Acetaldehyde + NADH + H+ (R00754, EC 1.1.1.1). Catalysed by S-(hydroxymethyl)glutathione dehydrogenase / alcohol dehydrogenase: CBG_17892; alcohol dehydrogenase, propanol-preferring: CBG_23238, Cbr-sodh-1 (CBG_23239).
5-Phosphoribosylamine <=> 5-Phospho-alpha-D-ribose 1-diphosphate. 5-Phosphoribosylamine + Diphosphate + L-Glutamate <=> L-Glutamine + 5-Phospho-alpha-D-ribose 1-diphosphate + H2O (R01072, EC 2.4.2.14). Catalysed by amidophosphoribosyltransferase: CBG_18013.
L-Leucine <=> 4-Methyl-2-oxopentanoate. L-Leucine + 2-Oxoglutarate <=> 4-Methyl-2-oxopentanoate + L-Glutamate (R01090, EC 2.6.1.42). Catalysed by branched-chain amino acid aminotransferase: Cbr-bcat-1, CBG_05537.
Butanoyl-CoA <=> Crotonoyl-CoA. Butanoyl-CoA + FAD <=> FADH2 + Crotonoyl-CoA (R01175, EC 1.3.3.6, 1.3.8.7). Catalysed by acyl-CoA oxidase: CBG_05491, CBG_05550, CBG_07943, CBG_07944, CBG_07946, CBG_07947, CBG_10043, CBG_16008; acyl-CoA dehydrogenase: CBG_00953, CBG_02501, CBG_15945, CBG_15946; short-chain 2-methylacyl-CoA dehydrogenase: CBG_12633, Cbr-acdh-1 (CBG_12644), CBG_12664.
alpha-D-Glucose <=> beta-D-Glucose (R01602, EC 5.1.3.3). Catalysed by aldose 1-epimerase: CBG_01119, CBG_01183.
beta-D-Glucose <=> beta-D-Glucose 6-phosphate. ATP + beta-D-Glucose <=> ADP + beta-D-Glucose 6-phosphate (R01600, EC 2.7.1.1). Catalysed by hexokinase: CBG_19465.
beta-D-Glucose <=> beta-D-Glucose 6-phosphate. beta-D-Glucose + ADP <=> beta-D-Glucose 6-phosphate + AMP (R09086, EC 2.7.1.147). Catalysed by ADP-dependent glucokinase: CBG_06989.
alpha-D-Glucose <=> alpha-D-Glucose 6-phosphate. ATP + alpha-D-Glucose <=> ADP + alpha-D-Glucose 6-phosphate (R01786, EC 2.7.1.1). Catalysed by hexokinase: CBG_19465.
(S)-3-Hydroxybutanoyl-CoA <=> Acetoacetyl-CoA. (S)-3-Hydroxybutanoyl-CoA + NAD+ <=> Acetoacetyl-CoA + NADH + H+ (R01975, EC 1.1.1.35). Catalysed by 3-hydroxyacyl-CoA dehydrogenase: Cbr-ech-8 (CBG_03387), Cbr-ech-9 (CBG_03388), Cbr-hacd-1 (CBG_06566), CBG_10094, CBG_16139.
2-Hexaprenyl-3-methyl-5-hydroxy-6-methoxy-1,4-benzoquinone <=> Ubiquinone-6. 2-Hexaprenyl-3-methyl-5-hydroxy-6-methoxy-1,4-benzoquinone + S-Adenosyl-L-methionine <=> Ubiquinone-6 + S-Adenosyl-L-homocysteine (R02175, EC 2.1.1.64). Catalysed by polyprenyldihydroxybenzoate methyltransferase / 3-demethylubiquinol 3-O-methyltransferase: Cbr-coq-3.
Bilirubin <=> Bilirubin beta-diglucuronide. 2 UDP-glucuronate + Bilirubin <=> 2 UDP + Bilirubin beta-diglucuronide (R02389, EC 2.4.1.17). Catalysed by glucuronosyltransferase: Cbr-ugt-50 (CBG_00090), Cbr-ugt-58 (CBG_00954), Cbr-ugt-23 (CBG_01959), CBG_08157, Cbr-ugt-59 (CBG_08393), Cbr-ugt-48 (CBG_09373), Cbr-ugt-46 (CBG_17190), CBG_17955, Cbr-ugt-62 (CBG_18047), CBG_23423, Cbr-ugt-56 (CBG_23424), CBG_27011.
Bilirubin beta-diglucuronide <=> D-Urobilinogen. Bilirubin beta-diglucuronide + 2 H2O + 3 Reduced acceptor <=> D-Urobilinogen + 2 D-Glucuronate + 3 Acceptor (R04979, EC 3.2.1.31). Catalysed by beta-glucuronidase: CBG_19804.
Prunasin <=> Mandelonitrile. Prunasin + H2O <=> Mandelonitrile + D-Glucose (R02558, EC 3.2.1.21). Catalysed by beta-glucosidase: Cbr-klo-2.
Long-chain acyl-CoA <=> Long-chain alcohol. Long-chain acyl-CoA + 2 NADPH + 2 H+ <=> Long-chain alcohol + 2 NADP+ + CoA (R10104, EC 1.2.1.84). Catalysed by alcohol-forming fatty acyl-CoA reductase: Cbr-fard-1 (CBG_02021).
Prunasin <=> Amygdalin. Prunasin + D-Glucose <=> Amygdalin + H2O (R02985, EC 3.2.1.21). Catalysed by beta-glucosidase: Cbr-klo-2.
(S)-3-Hydroxybutanoyl-CoA <=> Crotonoyl-CoA. (S)-3-Hydroxybutanoyl-CoA <=> Crotonoyl-CoA + H2O (R03026, EC 4.2.1.17). Catalysed by enoyl-CoA hydratase: Cbr-ech-7 (CBG_08743), CBG_09979, Cbr-ech-6 (CBG_10003); enoyl-CoA hydratase / long-chain 3-hydroxyacyl-CoA dehydrogenase: CBG_12562.
(S)-2-Methylbutanoyl-CoA <=> 2-Methylbut-2-enoyl-CoA. (S)-2-Methylbutanoyl-CoA + Acceptor <=> 2-Methylbut-2-enoyl-CoA + Reduced acceptor (R03172, EC 1.3.8.5, 1.3.8.7). Catalysed by acyl-CoA dehydrogenase: CBG_00953, CBG_02501, CBG_15945, CBG_15946; short-chain 2-methylacyl-CoA dehydrogenase: CBG_12633, Cbr-acdh-1, CBG_12664.
Links (S)-2-Methylbutanoyl-CoA and CoA. (S)-2-Methylbutanoyl-CoA + Enzyme N6-(dihydrolipoyl)lysine <=> CoA + [Dihydrolipoyllysine-residue (2-methylpropanoyl)transferase] S-(2-methylbutanoyl)dihydrolipoyllysine (R03174, EC 2.3.1.168). Catalysed by 2-oxoisovalerate dehydrogenase E2 component (dihydrolipoyl transacylase): CBG_03281.
5-Phosphoribosylamine <=> 5'-Phosphoribosylglycinamide. ATP + 5-Phosphoribosylamine + Glycine <=> ADP + Orthophosphate + 5'-Phosphoribosylglycinamide (R04144, EC 6.3.4.13). Catalysed by phosphoribosylamine--glycine ligase / phosphoribosylglycinamide formyltransferase / phosphoribosylformylglycinamidine cyclo-ligase: CBG_10863.
5'-Phosphoribosylglycinamide <=> 5'-Phosphoribosyl-N-formylglycinamide. 10-Formyltetrahydrofolate + 5'-Phosphoribosylglycinamide <=> Tetrahydrofolate + 5'-Phosphoribosyl-N-formylglycinamide (R04325, EC 2.1.2.2). Catalysed by phosphoribosylamine--glycine ligase / phosphoribosylglycinamide formyltransferase / phosphoribosylformylglycinamidine cyclo-ligase: CBG_10863.
5'-Phosphoribosyl-N-formylglycinamide <=> 2-(Formamido)-N1-(5'-phosphoribosyl)acetamidine. ATP + 5'-Phosphoribosyl-N-formylglycinamide + L-Glutamine + H2O <=> ADP + Orthophosphate + 2-(Formamido)-N1-(5'-phosphoribosyl)acetamidine + L-Glutamate (R04463, EC 6.3.5.3). Catalysed by phosphoribosylformylglycinamidine synthase: CBG_18026.
2-(Formamido)-N1-(5'-phosphoribosyl)acetamidine <=> Aminoimidazole ribotide. ATP + 2-(Formamido)-N1-(5'-phosphoribosyl)acetamidine <=> ADP + Orthophosphate + Aminoimidazole ribotide (R04208, EC 6.3.3.1). Catalysed by phosphoribosylamine--glycine ligase / phosphoribosylglycinamide formyltransferase / phosphoribosylformylglycinamidine cyclo-ligase: CBG_10863.
1-(5-Phospho-D-ribosyl)-5-amino-4-imidazolecarboxylate <=> Aminoimidazole ribotide. 1-(5-Phospho-D-ribosyl)-5-amino-4-imidazolecarboxylate <=> Aminoimidazole ribotide + CO2 (R04209, EC 4.1.1.21). Catalysed by phosphoribosylaminoimidazole carboxylase / phosphoribosylaminoimidazole-succinocarboxamide synthase: CBG_03675.
1-(5-Phospho-D-ribosyl)-5-amino-4-imidazolecarboxylate <=> 1-(5'-Phosphoribosyl)-5-amino-4-(N-succinocarboxamide)-imidazole. ATP + 1-(5-Phospho-D-ribosyl)-5-amino-4-imidazolecarboxylate + L-Aspartate <=> ADP + Orthophosphate + 1-(5'-Phosphoribosyl)-5-amino-4-(N-succinocarboxamide)-imidazole (R04591, EC 6.3.2.6). Catalysed by phosphoribosylaminoimidazole carboxylase / phosphoribosylaminoimidazole-succinocarboxamide synthase: CBG_03675.
1-(5'-Phosphoribosyl)-5-amino-4-(N-succinocarboxamide)-imidazole <=> 1-(5'-Phosphoribosyl)-5-amino-4-imidazolecarboxamide. 1-(5'-Phosphoribosyl)-5-amino-4-(N-succinocarboxamide)-imidazole <=> Fumarate + 1-(5'-Phosphoribosyl)-5-amino-4-imidazolecarboxamide (R04559, EC 4.3.2.2). Catalysed by adenylosuccinate lyase: CBG_21917.
1-(5'-Phosphoribosyl)-5-amino-4-imidazolecarboxamide <=> 1-(5'-Phosphoribosyl)-5-formamido-4-imidazolecarboxamide. 10-Formyltetrahydrofolate + 1-(5'-Phosphoribosyl)-5-amino-4-imidazolecarboxamide <=> Tetrahydrofolate + 1-(5'-Phosphoribosyl)-5-formamido-4-imidazolecarboxamide (R04560, EC 2.1.2.3). Catalysed by phosphoribosylaminoimidazolecarboxamide formyltransferase / IMP cyclohydrolase: CBG_17698.
(2S,3S)-3-Hydroxy-2-methylbutanoyl-CoA <=> 2-Methylacetoacetyl-CoA. (2S,3S)-3-Hydroxy-2-methylbutanoyl-CoA + NAD+ <=> 2-Methylacetoacetyl-CoA + NADH + H+ (R04203, EC 1.1.1.178, 1.1.1.35). Catalysed by 3-hydroxyacyl-CoA dehydrogenase: Cbr-ech-8, Cbr-ech-9, Cbr-hacd-1, CBG_10094, CBG_16139; 3-hydroxyacyl-CoA dehydrogenase / 3-hydroxy-2-methylbutyryl-CoA dehydrogenase: Cbr-ard-1 (CBG_06017).
(2S,3S)-3-Hydroxy-2-methylbutanoyl-CoA <=> 2-Methylbut-2-enoyl-CoA. (2S,3S)-3-Hydroxy-2-methylbutanoyl-CoA <=> 2-Methylbut-2-enoyl-CoA + H2O (R04204, EC 4.2.1.17). Catalysed by enoyl-CoA hydratase: Cbr-ech-7, CBG_09979, Cbr-ech-6; enoyl-CoA hydratase / long-chain 3-hydroxyacyl-CoA dehydrogenase: CBG_12562.
1,7-Dimethylxanthine <=> 1,7-Dimethyluric acid. 1,7-Dimethylxanthine + Oxygen + H2O <=> 1,7-Dimethyluric acid + Hydrogen peroxide (R07977, EC 1.17.3.2). Catalysed by xanthine dehydrogenase/oxidase: CBG_21624.
alpha-D-Glucose <=> alpha-D-Glucose 6-phosphate. alpha-D-Glucose + ADP <=> alpha-D-Glucose 6-phosphate + AMP (R09085, EC 2.7.1.147). Catalysed by ADP-dependent glucokinase: CBG_06989.
Very-long-chain (3R)-3-hydroxyacyl-CoA <=> Very-long-chain 3-oxoacyl-CoA. Very-long-chain (3R)-3-hydroxyacyl-CoA + NADP+ <=> Very-long-chain 3-oxoacyl-CoA + NADPH + H+ (R10826, EC 1.1.1.330). Catalysed by 17beta-estradiol 17-dehydrogenase / very-long-chain 3-oxoacyl-CoA reductase: Cbr-stdh-1 (CBG_11441), CBG_11442, Cbr-let-767 (CBG_19695).
Very-long-chain (3R)-3-hydroxyacyl-CoA <=> Very-long-chain trans-2,3-dehydroacyl-CoA. Very-long-chain (3R)-3-hydroxyacyl-CoA <=> Very-long-chain trans-2,3-dehydroacyl-CoA + H2O (R10827, EC 4.2.1.134). Catalysed by very-long-chain (3R)-3-hydroxyacyl-CoA dehydratase: Cbr-hpo-8 (CBG_19031).
Very-long-chain trans-2,3-dehydroacyl-CoA <=> Very-long-chain acyl-CoA. Very-long-chain acyl-CoA + NADP+ <=> Very-long-chain trans-2,3-dehydroacyl-CoA + NADPH + H+ (R10828, EC 1.3.1.93). Catalysed by very-long-chain enoyl-CoA reductase: Cbr-art-1 (CBG_11196).
UDP-glucose <=> D-Glucose 1-phosphate. UTP + D-Glucose 1-phosphate <=> Diphosphate + UDP-glucose (R00289, EC 2.7.7.9). Catalysed by UTP--glucose-1-phosphate uridylyltransferase: CBG_18265.
UDP-glucose <=> Amylose. UDP-glucose + Amylose <=> UDP + Amylose (R00292, EC 2.4.1.11). Catalysed by glycogen synthase: Cbr-gsy-1 (CBG_18401); glycogenin: CBG_13253, Cbr-gyg-1 (CBG_14232).
D-Fructose <=> D-Fructose 6-phosphate. ATP + D-Fructose <=> ADP + D-Fructose 6-phosphate (R00760, EC 2.7.1.1). Catalysed by hexokinase: CBG_19465.
Sucrose <=> D-Fructose. Sucrose + H2O <=> D-Fructose + D-Glucose (R00801, EC 3.2.1.20). Catalysed by alpha-glucosidase: CBG_21275.
(S)-3-Methyl-2-oxopentanoic acid + Enzyme N6-(lipoyl)lysine <=> [Dihydrolipoyllysine-residue (2-methylpropanoyl)transferase] S-(2-methylbutanoyl)dihydrolipoyllysine + CO2 (R04225, EC 1.2.4.4). Catalysed by 2-oxoisovalerate dehydrogenase E1 component subunit alpha: CBG_00460, CBG_15770; 2-oxoisovalerate dehydrogenase E1 component subunit beta: Cbr-tag-173 (CBG_00294).
Enzyme N6-(dihydrolipoyl)lysine + NAD+ <=> Enzyme N6-(lipoyl)lysine + NADH + H+ (R07618, EC 1.8.1.4). Catalysed by dihydrolipoyl dehydrogenase: Cbr-dld-1.

Other genes on the map:
CBG_13639: Protein CBG13639 [K15759; EC 3.1.3.7]

Modules complete in this genome:
Glyoxylate cycle (M00012)
C5 isoprenoid biosynthesis, mevalonate pathway (M00095)
